One subsystem of SRR9220244.asm1 (Gibbons-Lab/2021_microbiome_course_data), a genome-scale metabolic model of an organism or community that the file does not name: 19 reactions and 40 genes.
The model file names no subsystems; reactions are grouped by the subsystem or pathway that their identifiers have in BiGG, VMH, KEGG or MetaCyc, so a group may be only a fragment of its pathway.

1. Oxoglutarate dehydrogenase (dihydrolipoamide S-succinyltransferase), EC 2.3.1.61
   CoA + S Succinyldihydrolipoamide → Dihydrolipoamide + Succinyl-CoA  (cytosol)
   Genes: k141_197_159

2. Succinyl-CoA synthetase (ADP-forming), EC 6.2.1.5
   ATP + CoA + Succinate ⇌ ADP + Phosphate + Succinyl-CoA  (cytosol)
   Genes: k141_108_4 or k141_197_157 or (k141_197_157 and k141_197_158)

3. FRD, EC 1.3.5.1
   FADH2 + Fumarate → FAD + Succinate  (cytosol)
   Genes: (k141_197_161 and k141_197_162) or (k141_39_45 and k141_39_46 and k141_39_48)

4. Fumarate reductase, EC 1.3.99.1
   2-Demethylmenaquinol 8 + Fumarate → 2-Demethylmenaquinone 8 + Succinate  (cytosol)
   Genes: k141_197_162 or (k141_197_161 and k141_197_162) or (k141_197_161 and k141_197_162 and k141_197_163 and k141_197_164) or (k141_39_45 and k141_39_46 and k141_39_47 and k141_39_48)

5. Fumarase, EC 4.2.1.2
   Fumarate + H2O ⇌ L-Malate  (cytosol)
   Genes: k141_144_1 or k141_179_1 or k141_39_79 or k141_60_17 or k141_60_18 or (k141_39_79 and k141_60_18)

6. Malate dehydrogenase, EC 1.1.1.299, 1.1.1.37
   L-Malate + NAD+ ⇌ H+ + NADH + Oxaloacetate  (cytosol)
   Genes: k141_143_38 or k141_238_30

7. Citrate synthase, EC 2.3.3.1, 2.3.3.16, 2.3.3.3
   Acetyl-CoA + H2O + Oxaloacetate → Citrate + CoA + H+  (cytosol)
   Genes: k141_197_166

8. Aconitate hydratase, EC 4.2.1.3
   Citrate ⇌ Isocitrate  (cytosol)
   Genes: k141_245_19 or k141_254_22 or k141_277_38 or k141_277_39

9. Aconitase (half-reaction B, Isocitrate hydro-lyase), EC 4.2.1.3
   Cis-Aconitate + H2O ⇌ Isocitrate  (cytosol)
   Genes: k141_197_109 or k141_245_19 or k141_254_22 or k141_277_39

10. Isocitrate dehydrogenase (NADP), EC 1.1.1.42
   Isocitrate + NADP+ ⇌ 2-Oxoglutarate + CO2 + NADPH  (cytosol)
   Genes: k141_233_5

11. 2-Oxogluterate dehydrogenase, EC 1.2.1.52, 1.2.4.2, 1.8.1.4, 2.3.1.61
   2-Oxoglutarate + CoA + NAD+ → CO2 + NADH + Succinyl-CoA  (cytosol)
   Genes: (k141_197_159 and k141_197_160) or (k141_245_21 and k141_3_69) or (k141_197_159 and k141_197_160 and k141_218_3) or (k141_197_159 and k141_197_160 and k141_245_21)

12. MNXR84838
   2-Oxoglutarate + CoA + 2 Oxidized ferredoxin → CO2 + 2 Reduced ferredoxin + H+ + Succinyl-CoA  (cytosol)
   Genes: k141_197_160

13. 2 oxoglutarate decarboxylase, EC 4.1.1.71
   2-Oxoglutarate + H+ → CO2 + Succinic semialdehyde  (cytosol)
   Genes: k141_130_80 or k141_152_3 or k141_197_160

14. Aconitase (half-reaction A, Citrate hydro-lyase), EC 4.2.1.3
   Citrate ⇌ Cis-Aconitate + H2O  (cytosol)
   Genes: k141_197_109 or k141_245_19 or k141_254_22 or k141_277_39

15. Citrate lyase, EC 4.1.3.6
   Citrate → Acetate + Oxaloacetate  (cytosol)
   Genes: (k141_196_13 and k141_196_14) or (k141_196_12 and k141_196_13 and k141_196_14) or (k141_196_12 and k141_196_13 and k141_196_14 and k141_196_15)

16. Malate dehydrogenase (ubiquinone 8 as acceptor)
   L-Malate + Ubiquinone-8 → Oxaloacetate + Ubiquinol-8  (cytosol)
   Genes: k141_130_20

17. Malate dehydrogenase (menaquinone 8 as acceptor)
   L-Malate + Menaquinone 8 → Menaquinol 8 + Oxaloacetate  (cytosol)
   Genes: k141_130_20

18. Fumarate reductase
   Fumarate + Menaquinol 8 → Menaquinone 8 + Succinate  (cytosol)
   Genes: k141_197_162 or (k141_197_161 and k141_197_162) or (k141_197_161 and k141_197_162 and k141_197_163 and k141_197_164) or (k141_39_45 and k141_39_46 and k141_39_47 and k141_39_48)

19. Succinate dehydrogenase, EC 1.3.5.1
   FADH2 + Fumarate → FAD + Succinate  (cytosol)
   Genes: k141_208_34 or k141_243_45 or k141_29_4 or (k141_197_161 and k141_197_162) or (k141_39_45 and k141_39_46 and k141_39_48) or (k141_197_161 and k141_197_162 and k141_197_163 and k141_197_164)

Subsystem: Citric Acid Cycle